# Fatty acid metabolism - Candidatus Bathyarchaeota archaeon BA1
KEGG pathway barc01212
Organism: Candidatus Bathyarchaeota archaeon BA1 (Prokaryotes > Archaea > Bathyarchaeota > unclassified Bathyarchaeota)
Genes are placed on KEGG's reference pathway by orthology. The organism may not use every step.
Only part of this genome's gene assignments is listed here.
Class: Pathway map

Reactions:
Acetoacetyl-[acp] => (3R)-3-Hydroxybutanoyl-[acyl-carrier protein]. (3R)-3-Hydroxybutanoyl-[acyl-carrier protein] + NADP+ <=> Acetoacetyl-[acp] + NADPH + H+ (R04533, EC 1.1.1.100). Catalysed by 3-oxoacyl-[acyl-carrier protein] reductase: AOA65_2227.
3-Oxohexanoyl-[acp] => (3R)-3-Hydroxyhexanoyl-[acyl-carrier protein]. (3R)-3-Hydroxyhexanoyl-[acyl-carrier protein] + NADP+ <=> 3-Oxohexanoyl-[acp] + NADPH + H+ (R04953, EC 1.1.1.100). Catalysed by 3-oxoacyl-[acyl-carrier protein] reductase: AOA65_2227.
3-Oxooctanoyl-[acp] => (3R)-3-Hydroxyoctanoyl-[acyl-carrier protein]. (3R)-3-Hydroxyoctanoyl-[acyl-carrier protein] + NADP+ <=> 3-Oxooctanoyl-[acp] + NADPH + H+ (R04536, EC 1.1.1.100). Catalysed by 3-oxoacyl-[acyl-carrier protein] reductase: AOA65_2227.
3-Oxodecanoyl-[acp] => (3R)-3-Hydroxydecanoyl-[acyl-carrier protein]. (3R)-3-Hydroxydecanoyl-[acyl-carrier protein] + NADP+ <=> 3-Oxodecanoyl-[acp] + NADPH (R04534, EC 1.1.1.100). Catalysed by 3-oxoacyl-[acyl-carrier protein] reductase: AOA65_2227.
3-Oxododecanoyl-[acp] => (3R)-3-Hydroxydodecanoyl-[acyl-carrier protein]. (3R)-3-Hydroxydodecanoyl-[acyl-carrier protein] + NADP+ <=> 3-Oxododecanoyl-[acp] + NADPH + H+ (R04964, EC 1.1.1.100). Catalysed by 3-oxoacyl-[acyl-carrier protein] reductase: AOA65_2227.
3-Oxotetradecanoyl-[acp] => (3R)-3-Hydroxytetradecanoyl-[acyl-carrier protein]. (3R)-3-Hydroxytetradecanoyl-[acyl-carrier protein] + NADP+ <=> 3-Oxotetradecanoyl-[acp] + NADPH + H+ (R04566, EC 1.1.1.100). Catalysed by 3-oxoacyl-[acyl-carrier protein] reductase: AOA65_2227.
3-Oxohexadecanoyl-[acp] => (3R)-3-Hydroxypalmitoyl-[acyl-carrier protein]. (3R)-3-Hydroxypalmitoyl-[acyl-carrier protein] + NADP+ <=> 3-Oxohexadecanoyl-[acp] + NADPH + H+ (R04543, EC 1.1.1.100). Catalysed by 3-oxoacyl-[acyl-carrier protein] reductase: AOA65_2227.
Palmitoyl-CoA => trans-Hexadec-2-enoyl-CoA. Palmitoyl-CoA + FAD <=> trans-Hexadec-2-enoyl-CoA + FADH2 (R01279, EC 1.3.8.7). Catalysed by acyl-CoA dehydrogenase: AOA65_0028.
Tetradecanoyl-CoA => trans-Tetradec-2-enoyl-CoA. Tetradecanoyl-CoA + FAD <=> trans-Tetradec-2-enoyl-CoA + FADH2 (R03990, EC 1.3.8.7). Catalysed by acyl-CoA dehydrogenase: AOA65_0028.
Lauroyl-CoA => 2-trans-Dodecenoyl-CoA. Lauroyl-CoA + FAD <=> 2-trans-Dodecenoyl-CoA + FADH2 (R03857, EC 1.3.8.7). Catalysed by acyl-CoA dehydrogenase: AOA65_0028.
Decanoyl-CoA => trans-Dec-2-enoyl-CoA. Decanoyl-CoA + FAD <=> trans-Dec-2-enoyl-CoA + FADH2 (R04754, EC 1.3.8.7). Catalysed by acyl-CoA dehydrogenase: AOA65_0028.
Octanoyl-CoA => trans-Oct-2-enoyl-CoA. Octanoyl-CoA + FAD <=> trans-Oct-2-enoyl-CoA + FADH2 (R03777, EC 1.3.8.7). Catalysed by acyl-CoA dehydrogenase: AOA65_0028.
Hexanoyl-CoA => trans-Hex-2-enoyl-CoA. Hexanoyl-CoA + FAD <=> trans-Hex-2-enoyl-CoA + FADH2 (R04751, EC 1.3.8.7). Catalysed by acyl-CoA dehydrogenase: AOA65_0028.
3-Oxohexanoyl-CoA <=> Butanoyl-CoA + Acetyl-CoA. Acetyl-CoA + Butanoyl-CoA <=> CoA + 3-Oxohexanoyl-CoA (R01177, EC 2.3.1.9). Catalysed by acetyl-CoA C-acetyltransferase: AOA65_0022, AOA65_0023, AOA65_0254, AOA65_1171, AOA65_1261.
Butanoyl-CoA <=> Crotonoyl-CoA. Butanoyl-CoA + FAD <=> FADH2 + Crotonoyl-CoA (R01175, EC 1.3.8.7). Catalysed by acyl-CoA dehydrogenase: AOA65_0028.
Acetoacetyl-CoA <=> Acetyl-CoA. 2 Acetyl-CoA <=> CoA + Acetoacetyl-CoA (R00238, EC 2.3.1.9). Catalysed by acetyl-CoA C-acetyltransferase: AOA65_0022, AOA65_0023, AOA65_0254, AOA65_1171, AOA65_1261.
Hexadecanoic acid => Palmitoyl-CoA. ATP + Hexadecanoic acid + CoA <=> AMP + Palmitoyl-CoA + Diphosphate (R01280, EC 6.2.1.3). Catalysed by long-chain-fatty-acid---CoA ligase: AOA65_0157, acsA_2 (AOA65_2051).
3-Oxostearoyl-[acp] => (3R)-3-Hydroxyoctadecanoyl-[acyl-carrier protein]. 3-Oxostearoyl-[acp] + NADPH + H+ <=> (3R)-3-Hydroxyoctadecanoyl-[acyl-carrier protein] + NADP+ (R07763, EC 1.1.1.100). Catalysed by 3-oxoacyl-[acyl-carrier protein] reductase: AOA65_2227.

Modules complete in this genome:
beta-Oxidation, acyl-CoA synthesis (M00086)
